Nostoc-punctiforme (paromita98/RECONSTRUCTION-OF-GENOME-SCALE-METABOLIC-MODEL): L-tyrosine degradation I
Organism: Nostoc punctiforme
4 reactions and 1 gene.

- 2-Oxoglutarate + L-Tryptophan <=> L-Glutamate + Indolepyruvate in the cytosol. L-Tryptophan:2-oxoglutarate aminotransferase (EC 2.6.1.1, 2.6.1.57, 2.6.1.27), encoded by NC_010628_1_241149_239992. KEGG R00684; MetaNetX MNXR104947.
- 2-Oxoglutarate + 5-Hydroxy-L-tryptophan <=> L-Glutamate + 5-Hydroxyindolepyruvate in the cytosol. 5-Hydroxy-L-tryptophan:2-oxoglutarate aminotransferase (EC 2.6.1.1, 2.6.1.57, 2.6.1.27), encoded by NC_010628_1_241149_239992. MetaNetX MNXR107675.
- O2 + Phenylpyruvate => CO2 + 2-Hydroxyphenylacetate in the cytosol. Phenylpyruvate:oxygen oxidoreductase (hydroxylating,decarboxylating) (EC 1.13.11.27), no gene assigned. MetaNetX MNXR103126.
- O2 + p-hydroxyphenylpyruvate => CO2 + Homogentisate in the cytosol. 4-Hydroxyphenylpyruvate:oxygen oxidoreductase (hydroxylating,decarboxylating) (EC 1.13.11.27), no gene assigned. KEGG R02521; MetaNetX MNXR94843.